Path2Models BMID000000141369: Taurine and hypotaurine metabolism
Organism: Clostridium perfringens (strain SM101 / Type A)
5 reactions and 12 genes.
The model assigns no subsystems; reactions are grouped by the KEGG pathway of their KEGG reaction, so a group may be only a fragment of its pathway. Arrows are two-way because the pipeline did not curate directions.

- CoA + acetyl phosphate(2-) <-> acetyl-CoA(4-) + phosphate in the intracellular. acetyl-CoA:phosphate acetyltransferase (EC 2.3.1.8), encoded by CPR_1696 or MetaCyc_GI76_1707_MONOMER.
- H(+) + L-cysteate(1-) <-> CO(2) + taurine in the intracellular. 3-Sulfo-L-alanine carboxy-lyase (taurine-forming) (EC 4.1.1.-, 4.1.1.15, 4.1.1.29), encoded by CPR_2029.
- H(+) + 3-sulfino-L-alanine <-> CO(2) + hypotaurine zwitterion in the intracellular. 3-Sulfino-L-alanine carboxy-lyase (EC 4.1.1.15, 4.1.1.29), encoded by CPR_2029.
- acetyl phosphate(2-) + ADP <-> acetate + ATP in the intracellular. ATP:acetate phosphotransferase (EC 2.7.2.1, 2.7.2.15), encoded by CPR_0206 or CPR_1695 or MetaCyc_GI76_224_MONOMER or MetaCyc_GI76_1706_MONOMER.
- H2O + NAD(+) + L-glutamate <-> H(+) + NADH(2-) + NH4(+) + 2-oxoglutarate in the intracellular. L-glutamate:NAD+ oxidoreductase (deaminating) (EC 1.4.1.2, 1.4.1.3, 1.4.1.4), encoded by CPR_1499 or CPR_1263 or CPR_1642 or CPR_2463 or MetaCyc_GI76_1511_MONOMER.

Genes: CPR_1696, MetaCyc_GI76_1707_MONOMER, CPR_2029, CPR_0206, CPR_1695, MetaCyc_GI76_224_MONOMER, MetaCyc_GI76_1706_MONOMER, CPR_1499, CPR_1263, CPR_1642, CPR_2463, MetaCyc_GI76_1511_MONOMER